Lactobacillus curvatus strain WiKim52 (Tjmoutinho/Lactobacillus): Fatty acid elongation
Organism: Latilactobacillus curvatus
6 reactions and 1 gene.
The model file names no subsystems; reactions are grouped by the subsystem or pathway that their identifiers have in BiGG, VMH, KEGG or MetaCyc, so a group may be only a fragment of its pathway.

reaction | equation | compartment | EC | gene rule | PMID
rxn03248_c: Hexanoyl-CoA:acetyl-CoA C-acyltransferase | Acetyl-CoA + Hexanoyl-CoA ⇌ CoA + 3-Oxooctanoyl-CoA | cytosol | 2.3.1.16 | 28038_._24_._peg_._949 | -
rxn02680_c: Octanoyl-CoA:acetyl-CoA C-acyltransferase | Acetyl-CoA + Octanoyl-CoA ⇌ CoA + 3-Oxodecanoyl-CoA | cytosol | 2.3.1.16 | 28038_._24_._peg_._949 | -
rxn02804_c: myristoyl-CoA:acetylCoA C-myristoyltransferase | Acetyl-CoA + Myristoyl-CoA ⇌ CoA + 3-Oxopalmitoyl-CoA | cytosol | 2.3.1.155, 2.3.1.16 | 28038_._24_._peg_._949 | -
rxn03243_c: Decanoyl-CoA:acetyl-CoA C-acyltransferase | Acetyl-CoA + Decanoyl-CoA ⇌ CoA + 3-Oxododecanoyl-CoA | cytosol | 2.3.1.16 | 28038_._24_._peg_._949 | -
rxn00874_c: butanoyl-CoA:acetyl-CoA C-butanoyltransferase | Acetyl-CoA + Butyryl-CoA ⇌ CoA + 3-Oxohexanoyl-CoA | cytosol | 2.3.1.16, 2.3.1.9 | 28038_._24_._peg_._949 or 28038_._24_._peg_._949 | -
rxn06510_c: Lauroyl-CoA:acetyl-CoA C-acyltransferase | Acetyl-CoA + Lauroyl-CoA ⇌ CoA + 3-Oxotetradecanoyl-CoA | cytosol | 2.3.1.16 | 28038_._24_._peg_._949 | -